1759399.3 (emmamglass/PATHGENN): Ubiquinone and other terpenoid-quinone biosynthesis
Organism: Streptococcus sp. A12
7 reactions and 5 genes.
The model file names no subsystems; reactions are grouped by the subsystem or pathway that their identifiers have in BiGG, VMH, KEGG or MetaCyc, so a group may be only a fragment of its pathway.
Gene identifiers with a prefix, such as apra:G3A50_06175, appear to be sequence matches in KEGG and can belong to other species.

reaction | equation | compartment | EC | gene rule | PMID
rxn23797_c: R07501 | 2-Methyl-6-phytylquinol + S-Adenosyl-L-methionine => 2,3-Dimethyl-5-phytylquinol + S-Adenosyl-homocysteine + H+ | cytosol | 2.1.1.-, 2.1.1.295 | apra:G3A50_06175 | -
rxn32357_c: R05614 | 2-Octaprenyl-3-methyl-5-hydroxy-6-methoxy-1,4-benzoquinone + S-Adenosyl-L-methionine <=> Ubiquinone-8 + S-Adenosyl-homocysteine + 3 H+ | cytosol | 2.1.1.64 | metz:METMT2_1288 or salj:SMD11_1604 | -
rxn03395_c: S-Adenosyl-L-Methionine:3-(All-Trans-Octaprenyl)Benzene-1,2-Diol 2-O-Methyltransferase | 2-Octaprenyl-6-hydroxyphenol + S-Adenosyl-L-methionine <=> 2-Octaprenyl-6-methoxyphenol + S-Adenosyl-homocysteine + H+ | cytosol | 2.1.1.222 | metz:METMT2_1288 or salj:SMD11_1604 | -
rxn33220_c: S-Adenosyl-L-Methionine:3-Polyprenylcatechol 1-O-Methyltransferase; | 3-Polyprenylcatechol + S-Adenosyl-L-methionine <=> 2-Polyprenyl-6-methoxyphenol + S-Adenosyl-homocysteine + H+ | cytosol | 2.1.1.-, 2.1.1.222 | metz:METMT2_1288 or salj:SMD11_1604 | -
rxn15785_c: R08781 | 2-Polyprenyl-3-methyl-5-hydroxy-6-methoxy-1,4-benzoquinone + S-Adenosyl-L-methionine <=> Q + S-Adenosyl-homocysteine | cytosol | 2.1.1.114, 2.1.1.64 | metz:METMT2_1288 or salj:SMD11_1604 | -
rxn11156_c: Nadh:Menaquinone Oxidoreductase | mql7 + NADH + H+ <=> Menaquinol + NAD | cytosol | 1.6.5.2 | stra:ATM98_02910 | -
rxn37937_c: Tyrosine Transaminase | L-Tyrosine + 2-Oxoglutarate <=> L-Glutamate + p-hydroxyphenylpyruvate | cytosol | 2.6.1.1, 2.6.1.5, 2.6.1.57 | mdv:C5Q96_00430 | -

Genes: apra:G3A50_06175, stra:ATM98_02910, metz:METMT2_1288, salj:SMD11_1604, mdv:C5Q96_00430